Lactobacillus agilis strain UMNLA8 (Tjmoutinho/Lactobacillus): Streptomycin biosynthesis
Organism: Ligilactobacillus agilis
7 reactions and 9 genes.
The model file names no subsystems; reactions are grouped by the subsystem or pathway that their identifiers have in BiGG, VMH, KEGG or MetaCyc, so a group may be only a fragment of its pathway.

1. dTTP:alpha-D-glucose-1-phosphate thymidylyltransferase (rxn01675_c), EC 2.7.7.24
   Glucose-1-phosphate + TTP <=> PPi + dTDPglucose  (cytosol)
   Genes: 1601_._8_._peg_._1415

2. dTDPglucose 4,6-hydro-lyase (rxn01997_c), EC 4.2.1.46
   dTDPglucose => H2O + dTDP-4-oxo-6-deoxy-D-glucose  (cytosol)
   Genes: 1601_._8_._peg_._1009 or 1601_._8_._peg_._1413

3. dTDP-4-dehydro-6-deoxy-D-glucose 3,5-epimerase (rxn02000_c), EC 5.1.3.13
   dTDP-4-oxo-6-deoxy-D-glucose <=> dTDP-4-oxo-L-rhamnose  (cytosol)
   Genes: 1601_._8_._peg_._1414

4. dTDP-6-deoxy-L-mannose:NADP+ 4-oxidoreductase (rxn02003_c), EC 1.1.1.133
   NADP + dTDP-rhamnose <=> NADPH + H+ + dTDP-4-oxo-L-rhamnose  (cytosol)
   Genes: 1601_._8_._peg_._1412 or 1601_._8_._peg_._1412

5. 1D-myo-Inositol 3-phosphate phosphohydrolase (rxn00883_c), EC 3.1.3.25
   H2O + Inositol 3-phosphate => Phosphate + L-Inositol  (cytosol)
   Genes: 1601_._8_._peg_._1288

6. ATP:streptomycin 6-phosphotransferase (rxn01593_c), EC 2.7.1.72
   ATP + Streptomycin <=> ADP + Streptomycin 6-phosphate  (cytosol)
   Genes: 1601_._8_._peg_._1452 or 1601_._8_._peg_._467

7. ATP:D-glucose 6-phosphotransferase (rxn00216_c), EC 2.7.1.1, 2.7.1.2
   ATP + D-Glucose <=> ADP + H+ + D-glucose-6-phosphate  (cytosol)
   Genes: 1601_._8_._peg_._305